One subsystem of SRR9220488.asm1 (Gibbons-Lab/2021_microbiome_course_data), a genome-scale metabolic model of an organism or community that the file does not name: 6 reactions and 7 genes.
The model file names no subsystems; reactions are grouped by the subsystem or pathway that their identifiers have in BiGG, VMH, KEGG or MetaCyc, so a group may be only a fragment of its pathway.

reaction | equation | compartment | EC | gene rule | PMID
MECDPDH4E | 2-C-methyl-D-erythritol 2,4-cyclodiphosphate + Reduced ferredoxin + H+ ⇌ Oxidized ferredoxin + 1-hydroxy-2-methyl-2-(E)-butenyl 4-diphosphate + H2O | cytosol | - | k141_406_239 | -
1-hydroxy-2-methyl-2-(E)-butenyl 4-diphosphate reductase (dmpp) | 1-hydroxy-2-methyl-2-(E)-butenyl 4-diphosphate + H+ + Nicotinamide adenine dinucleotide phosphate - reduced → Dimethylallyl diphosphate + H2O + Nicotinamide adenine dinucleotide phosphate | cytosol | 1.17.1.2 | k141_120_108 | -
1-hydroxy-2-methyl-2-(E)-butenyl 4-diphosphate reductase (ipdp) | 1-hydroxy-2-methyl-2-(E)-butenyl 4-diphosphate + H+ + Nicotinamide adenine dinucleotide phosphate - reduced → H2O + Isopentenyl diphosphate + Nicotinamide adenine dinucleotide phosphate | cytosol | 1.17.1.2 | k141_120_108 | -
Geranylgeranyltranstransferase | Geranylgeranyl diphosphate + Isopentenyl diphosphate → All trans Pentaprenyl diphosphate + Diphosphate | cytosol | 2.5.1.81 | k141_177_5 or k141_378_77 or k141_391_15 or k141_573_34 | -
Trans pentaprenyltranstransferase | Isopentenyl diphosphate + All trans Pentaprenyl diphosphate → All trans Hexaprenyl diphosphate + Diphosphate | cytosol | 2.5.1.- | k141_177_5 or k141_378_77 | -
2C-methyl-D-erythritol 2,4 cyclodiphosphate dehydratase | 2-C-methyl-D-erythritol 2,4-cyclodiphosphate + Nicotinamide adenine dinucleotide phosphate - reduced → 1-hydroxy-2-methyl-2-(E)-butenyl 4-diphosphate + H2O + Nicotinamide adenine dinucleotide phosphate | cytosol | - | k141_76_16 | -

Subsystem: Terpenoid backbone biosynthesis